Cardiolipin Biosynthesis CL(10:0/14:0/18:0/25:0) (SMP0177526, PW179218)

Organism: Homo sapiens
Category: Metabolic

Summary:
Cardiolipin (CL) is an important component of the inner mitochondrial membrane where it constitutes about 20% of the total lipid composition. It is essential for the optimal function of numerous enzymes that are involved in mitochondrial energy metabolism (Wikipedia). Cardiolipin biosynthesis occurs mainly in the mitochondria, but there also exists an alternative synthesis route for CDP-diacylglycerol that takes place in the endoplasmic reticulum. This second route may supplement this pathway. All membrane-localized enzymes are coloured dark green in the image. First, dihydroxyacetone phosphate (or glycerone phosphate) from glycolysis is used by the cytosolic enzyme glycerol-3-phosphate dehydrogenase [NAD(+)] to synthesize sn-glycerol 3-phosphate. Second, the mitochondrial outer membrane enzyme glycerol-3-phosphate acyltransferase esterifies an acyl-group to the sn-1 position of sn-glycerol 3-phosphate to form 1-acyl-sn-glycerol 3-phosphate (lysophosphatidic acid or LPA). Third, the enzyme 1-acyl-sn-glycerol-3-phosphate acyltransferase converts LPA into phosphatidic acid (PA or 1,2-diacyl-sn-glycerol 3-phosphate) by esterifying an acyl-group to the sn-2 position of the glycerol backbone. PA is then transferred to the inner mitochondrial membrane to continue cardiolipin synthesis. Fourth, magnesium-dependent phosphatidate cytidylyltransferase catalyzes the conversion of PA into CDP-diacylglycerol. Fifth, CDP-diacylglycerol--glycerol-3-phosphate 3-phosphatidyltransferase synthesizes phosphatidylglycerophosphate (PGP). Sixth, phosphatidylglycerophosphatase and protein-tyrosine phosphatase dephosphorylates PGP to form phosphatidylglycerol (PG). Last, cardiolipin synthase catalyzes the synthesis of cardiolipin by transferring a phosphatidyl group from a second CDP-diacylglycerol to PG. It requires a divalent metal cation cofactor.

Proteins:
Glycerol-3-phosphate dehydrogenase [NAD(+)], cytoplasmic (GPD1, P21695); 1-Acyl-sn-glycerol-3-phosphate acyltransferase epsilon (AGPAT5, Q9NUQ2); Phosphatidate cytidylyltransferase 2 (CDS2, O95674); CDP-diacylglycerol--glycerol-3-phosphate 3-phosphatidyltransferase, mitochondrial (PGS1, Q32NB8); Phosphatidylglycerophosphatase and protein-tyrosine phosphatase 1 (PTPMT1, Q8WUK0); Cardiolipin synthase (CRLS1, Q9UJA2); Glycerol-3-phosphate acyltransferase

Genes in the diagram:
GPAM

Metabolites:
CDP-DG(10:0/14:0); CDP-DG(18:0/25:0); Coenzyme A; Cytidine monophosphate; Cytidine triphosphate; Decanoyl-CoA; Dihydroxyacetone phosphate; Glycerol 3-phosphate; Hydrogen Ion; LysoPA(10:0/0:0); NAD; NADH; PA(10:0/14:0); PG(16:0/16:0); PGP(10:0/14:0); Phosphate; Pyrophosphate; Tetradecanoyl-CoA ; Water

Reactions among these elements:
1. Dihydroxyacetone phosphate + NADH => Glycerol 3-phosphate + NAD; enzyme: Glycerol-3-phosphate dehydrogenase [NAD(+)], cytoplasmic (GPD1)
2. Decanoyl-CoA + Glycerol 3-phosphate => Coenzyme A + LysoPA(10:0/0:0); enzyme: Glycerol-3-phosphate acyltransferase (GPAM), glycerol-3-phosphate acyltransferase
3. LysoPA(10:0/0:0) + Tetradecanoyl-CoA  => Coenzyme A + PA(10:0/14:0); enzyme: 1-Acyl-sn-glycerol-3-phosphate acyltransferase epsilon

References:
PMID 16678169, PMID 21173190, PMID 22409430, PMID 16460752, PMID 24549054, PMID 7772607, PMID 14702039, PMID 17974005